One subsystem of DP (cumbof/muODE), a genome-scale metabolic model of an organism or community that the file does not name: 3 reactions and 1 gene.

reaction | equation | compartment | EC | gene rule | PMID
ATP:lipoate adenylyltransferase | ATP + Lipoate => PPi + Lipoyl-AMP | cytosol | 6.3.1.20 | DS996359_1_541 | -
rxn07585 | Lipoyl-AMP + Apoprotein => 2 H+ + AMP + Protein N6-(lipoyl)lysine | cytosol | 6.3.1.20 | DS996359_1_541 | -
ATP:lipoate adenylyltransferase | ATP + (R)-Lipoic acid => PPi + Lipoyl-AMP | cytosol | 6.3.1.20 | DS996359_1_541 | -

Subsystem: lipoate biosynthesis and incorporation II